2,5-xylenol and 3,5-xylenol degradation in an organism or community that the file does not name
Subsystem of ecoli (jotech/gapseq), a genome-scale metabolic model of an organism or community that the file does not name. It holds 9 reactions and 17 genes.

- H2O + NADP + p-Hydroxybenzaldehyde ⇌ 2 H+ + NADPH + 4-Hydroxybenzoate in the cytosol. 4-Hydroxybenzaldehyde:NADP+ oxidoreductase (EC 1.2.1.96), encoded by NP_414846.1 or NP_415816.1 or NP_415903.4 or NP_415933.1 or NP_415961.1 or NP_416042.2 or NP_417147.1 or NP_418045.4. KEGG R01294; MetaNetX MNXR106904.
- NAD + 2-phenylethanol ⇌ H+ + NADH + alpha-Tolualdehyde in the cytosol. Phenylethylalcohol:NAD+ oxidoreductase (EC 1.1.1.1), encoded by NP_414890.1 or NP_415141.1 or NP_415757.1 or NP_415995.4 or NP_416948.4 or NP_417279.2 or YP_026233.1. KEGG R02611; MetaNetX MNXR95722.
- D-Citramalate ⇌ H2O + Citraconate in the cytosol. (R)-2-Methylmalate hydro-lyase (EC 4.2.1.35), encoded by NP_414613.1 and NP_414614.1. KEGG R03896; MetaNetX MNXR108509.
- NAD + Tyrosol ⇌ H+ + NADH + 4-Hydroxyphenylacetaldehyde in the cytosol. 4-Hydroxyphenylethanol:NAD+ oxidoreductase (EC 1.1.1.1), encoded by NP_414890.1 or NP_415141.1 or NP_415757.1 or NP_415995.4 or NP_416948.4 or NP_417279.2 or YP_026233.1. KEGG R04304; MetaNetX MNXR108795.
- H2O + NADP + p-Tolualdehyde ⇌ 2 H+ + NADPH + Toluate in the cytosol. p-Methylbenzaldehyde:NADP+ oxidoreductase (EC 1.2.1.28), no gene assigned. KEGG R05289; MetaNetX MNXR109459.
- H2O + NAD + p-Tolualdehyde ⇌ 2 H+ + NADH + Toluate in the cytosol. Benzaldehyde dehydrogenase (EC 1.2.1.28), no gene assigned. MetaNetX MNXR95031.
- H2O + NADP + o-Tolualdehyde ⇌ 2 H+ + NADPH + o-Toluate in the cytosol. rxn03934 (EC 1.2.1.28), no gene assigned. KEGG R05663; MetaNetX MNXR109745.
- H2O + NADP + m-Tolualdehyde ⇌ 2 H+ + NADPH + m-toluate in the cytosol. rxn03935 (EC 1.2.1.28), no gene assigned. KEGG R05664; MetaNetX MNXR109746.
- H2O + NAD + m-Tolualdehyde ⇌ 2 H+ + NADH + m-toluate in the cytosol. Benzaldehyde dehydrogenase (EC 1.2.1.28), no gene assigned. MetaNetX MNXR94915.